# Ether lipid metabolism - Salmonella enterica subsp. enterica serovar Typhi Ty21a
KEGG pathway sent00565
Organism: Salmonella enterica subsp. enterica serovar Typhi Ty21a (Prokaryotes > Bacteria > Enterobacteria > Salmonella)
Projected from a reference pathway through KEGG orthologs, so not all of it need apply to this organism.
Class: Metabolism > Lipid metabolism

Reactions:
O-1-Alk-1-enyl-2-acyl-sn-glycero-3-phosphoethanolamine => 1-(1-Alkenyl)-sn-glycero-3-phosphoethanolamine. O-1-Alk-1-enyl-2-acyl-sn-glycero-3-phosphoethanolamine + H2O <=> 1-(1-Alkenyl)-sn-glycero-3-phosphoethanolamine + Carboxylate (R07379, EC 3.1.1.4). Catalysed by phospholipase A1/A2: TY21A_16930.
1-Radyl-2-acyl-sn-glycero-3-phosphocholine => 1-Organyl-2-lyso-sn-glycero-3-phosphocholine. 1-Radyl-2-acyl-sn-glycero-3-phosphocholine + H2O <=> 1-Organyl-2-lyso-sn-glycero-3-phosphocholine + Carboxylate (R07387, EC 3.1.1.4). Catalysed by phospholipase A1/A2: TY21A_16930.
